One subsystem of CA1 (SystemsBioinformatics/pub-data), a genome-scale metabolic model of Pseudomonas putida KT2440: 146 reactions and 26 genes (part 1 of 2).
The model file names no subsystems; reactions are grouped by the subsystem or pathway that their identifiers have in BiGG, VMH, KEGG or MetaCyc, so a group may be only a fragment of its pathway.

1. 2-acyl-glycerophospho-ethanolamine acyltransferase (n-C12:0)
   ATP + 2-Acyl-sn-glycero-3-phosphoethanolamine (n-C12:0) + Dodecanoate (n-C12:0) -> AMP + Phosphatidylethanolamine (didodecanoyl, n-C12:0) + Diphosphate  (cytosol)
   Genes: PP_1700 or PP_2709
   Note: MetaNetX (MNX) Equation: MNXR81336

2. 2-acyl-glycerophospho-ethanolamine acyltransferase (n-C14:0)
   ATP + 2-Acyl-sn-glycero-3-phosphoethanolamine (n-C14:0) + Tetradecanoate (n-C14:0) -> AMP + Diphosphate + Phosphatidylethanolamine (ditetradecanoyl, n-C14:0)  (cytosol)
   Genes: PP_1700 or PP_2709
   Note: MetaNetX (MNX) Equation: MNXR81337

3. 2-acyl-glycerophospho-ethanolamine acyltransferase (n-C14:1)
   ATP + 2-Acyl-sn-glycero-3-phosphoethanolamine (n-C14:1) + Tetradecenoate (n-C14:1) -> AMP + Diphosphate + Phosphatidylethanolamine (ditetradec-7-enoyl, n-C14:1)  (cytosol)
   Genes: PP_1700 or PP_2709
   Note: MetaNetX (MNX) Equation: MNXR50741

4. 2-acyl-glycerophospho-ethanolamine acyltransferase (n-C16:1)
   ATP + 2-Acyl-sn-glycero-3-phosphoethanolamine (n-C16:1) + Hexadecenoate (n-C16:1) -> AMP + Diphosphate + Phosphatidylethanolamine (dihexadec-9enoyl, n-C16:1)  (cytosol)
   Genes: PP_1700 or PP_2709
   Note: MetaNetX (MNX) Equation: MNXR81338

5. 2-acyl-glycerophospho-ethanolamine acyltransferase (n-C18:1)
   ATP + 2-Acyl-sn-glycero-3-phosphoethanolamine (n-C18:1) + Octadecenoate (n-C18:1) -> AMP + Diphosphate + Phosphatidylethanolamine (dioctadec-11-enoyl, n-C18:1)  (cytosol)
   Genes: PP_1700 or PP_2709
   Note: MetaNetX (MNX) Equation: MNXR68

6. 2-acyl-glycerophospho-glycerol acyltransferase (n-C12:0)
   ATP + Dodecanoate (n-C12:0) + 2-Acyl-sn-glycero-3-phosphoglycerol (n-C12:0) -> AMP + Diphosphate + Phosphatidylglycerol (didodecanoyl, n-C12:0)  (cytosol)
   Genes: PP_1700 or PP_2709
   Note: MetaNetX (MNX) Equation: MNXR76

7. 2-acyl-glycerophospho-glycerol acyltransferase (n-C14:0)
   ATP + Tetradecanoate (n-C14:0) + 2-Acyl-sn-glycero-3-phosphoglycerol (n-C14:0) -> AMP + Diphosphate + Phosphatidylglycerol (ditetradecanoyl, n-C14:0)  (cytosol)
   Genes: PP_1700 or PP_2709
   Note: MetaNetX (MNX) Equation: MNXR68142

8. 2-acyl-glycerophospho-glycerol acyltransferase (n-C14:1)
   ATP + Tetradecenoate (n-C14:1) + 2-Acyl-sn-glycero-3-phosphoglycerol (n-C14:1) -> AMP + Diphosphate + Phosphatidylglycerol (ditetradec-7-enoyl, n-C14:1)  (cytosol)
   Genes: PP_1700 or PP_2709
   Note: MetaNetX (MNX) Equation: MNXR50742

9. 2-acyl-glycerophospho-glycerol acyltransferase (n-C16:1)
   ATP + Hexadecenoate (n-C16:1) + 2-Acyl-sn-glycero-3-phosphoglycerol (n-C16:1) -> AMP + Diphosphate + Phosphatidylglycerol (dihexadec-9-enoyl, n-C16:1)  (cytosol)
   Genes: PP_1700 or PP_2709
   Note: MetaNetX (MNX) Equation: MNXR68144

10. 2-acyl-glycerophospho-glycerol acyltransferase (n-C18:1)
   ATP + Octadecenoate (n-C18:1) + 2-Acyl-sn-glycero-3-phosphoglycerol (n-C18:1) -> AMP + Diphosphate + Phosphatidylglycerol (dioctadec-11-enoyl, n-C18:1)  (cytosol)
   Genes: PP_1700 or PP_2709
   Note: MetaNetX (MNX) Equation: MNXR82

11. Acyl-(acyl carrier protein):phosphate acyltransferase (C12:0)
   Phosphate + H+ + Dodecanoyl-ACP (n-C12:0ACP) -> Acyl carrier protein + Dodecanoly-phosphate (n-C12:0)  (cytosol)
   Genes: PP_1912 or (PP_1912 and PP_1915)
   Note: MetaNetX (MNX) Equation: MNXR81535

12. Acyl-phosphate:glycerol-3-phosphate acyltransferase (C12:0)
   Dodecanoly-phosphate (n-C12:0) + Glycerol 3-phosphate -> Phosphate + H+ + 1-dodecanoyl-sn-glycerol 3-phosphate  (cytosol)
   Genes: PP_0391
   Note: MetaNetX (MNX) Equation: MNXR81691

13. 1-tetradecanoyl-sn-glycerol 3-phosphate O-acyltransferase (n-C12:0), EC 2.3.1.51
   Dodecanoyl-ACP (n-C12:0ACP) + 1-dodecanoyl-sn-glycerol 3-phosphate -> Acyl carrier protein + 1,2-didodecanoyl-sn-glycerol 3-phosphate  (cytosol)
   Genes: PP_0058 or PP_1844
   Note: MetaNetX (MNX) Equation: MNXR68311

14. CDP-diacylglycerol synthetase (n-C12:0), EC 2.7.7.41
   H+ + CTP + 1,2-didodecanoyl-sn-glycerol 3-phosphate -> Diphosphate + CDP-1,2-didodecanoylglycerol  (cytosol)
   Genes: PP_1596
   Note: MetaNetX (MNX) Equation: MNXR68647

15. Phosphatidylglycerol synthase (n-C12:0), EC 2.7.8.5
   Glycerol 3-phosphate + CDP-1,2-didodecanoylglycerol -> H+ + CMP + Phosphatidylglycerophosphate (didodecanoyl, n-C12:0)  (cytosol)
   Genes: PP_4097
   Note: MetaNetX (MNX) Equation: MNXR69692

16. Phosphatidylglycerol phosphate phosphatase (n-C14:0), EC 3.1.3.27
   H2O + Phosphatidylglycerophosphate (didodecanoyl, n-C12:0) -> Phosphate + Phosphatidylglycerol (didodecanoyl, n-C12:0)  (cytosol)
   Genes: PP_0520
   Note: MetaNetX (MNX) Equation: MNXR69680

17. Phosphatidylserine syntase (n-C12:0), EC 2.7.8.8
   L-Serine + CDP-1,2-didodecanoylglycerol -> H+ + CMP + Phosphatidylserine (didodecanoyl, n-C12:0)  (cytosol)
   Genes: PP_3664 or PP_4677
   Note: MetaNetX (MNX) Equation: MNXR69812

18. Phosphatidylserine decarboxylase (n-C12:0), EC 4.1.1.65
   H+ + Phosphatidylserine (didodecanoyl, n-C12:0) -> Phosphatidylethanolamine (didodecanoyl, n-C12:0) + CO2  (cytosol)
   Genes: PP_4908
   Note: MetaNetX (MNX) Equation: MNXR84034

19. Phosphatidate phosphatase (n-C12:0)
   H2O + 1,2-didodecanoyl-sn-glycerol 3-phosphate -> Phosphate + 1,2-Diacyl-sn-glycerol (didodecanoyl, n-C12:0)  (cytosol)
   Note: MetaNetX (MNX) Equation: MNXR69628

20. Diacylglycerol kinase (n-C12:0)
   ATP + 1,2-Diacyl-sn-glycerol (didodecanoyl, n-C12:0) -> ADP + H+ + 1,2-didodecanoyl-sn-glycerol 3-phosphate  (cytosol)
   Genes: PP_1636 or PP_2125
   Note: MetaNetX (MNX) Equation: MNXR68636

21. Acyl-(acyl carrier protein):phosphate acyltransferase (C14:0)
   Phosphate + H+ + Myristoyl-ACP (n-C14:0ACP) -> Acyl carrier protein + Tetradecanoyl-phosphate (n-C14:0)  (cytosol)
   Genes: PP_1912 or (PP_1912 and PP_1915)
   Note: MetaNetX (MNX) Equation: MNXR81536

22. Acyl-phosphate:glycerol-3-phosphate acyltransferase (C14:0)
   Tetradecanoyl-phosphate (n-C14:0) + Glycerol 3-phosphate -> Phosphate + H+ + 1-tetradecanoyl-sn-glycerol 3-phosphate  (cytosol)
   Genes: PP_0391
   Note: MetaNetX (MNX) Equation: MNXR81692

23. 1-tetradecanoyl-sn-glycerol 3-phosphate O-acyltransferase (n-C14:0), EC 2.3.1.51
   Myristoyl-ACP (n-C14:0ACP) + 1-tetradecanoyl-sn-glycerol 3-phosphate -> Acyl carrier protein + 1,2-ditetradecanoyl-sn-glycerol 3-phosphate  (cytosol)
   Genes: PP_0058
   Note: MetaNetX (MNX) Equation: MNXR81582

24. CDP-diacylglycerol synthetase (n-C14:0), EC 2.7.7.41
   H+ + CTP + 1,2-ditetradecanoyl-sn-glycerol 3-phosphate -> Diphosphate + CDP-1,2-ditetradecanoylglycerol  (cytosol)
   Note: MetaNetX (MNX) Equation: MNXR82152

25. Phosphatidylglycerol synthase (n-C14:0)
   Glycerol 3-phosphate + CDP-1,2-ditetradecanoylglycerol -> H+ + CMP + Phosphatidylglycerophosphate (ditetradecanoyl, n-C14:0)  (cytosol)
   Note: MetaNetX (MNX) Equation: MNXR4222

26. Phosphatidate phosphatase (n-C14:0)
   H2O + 1,2-ditetradecanoyl-sn-glycerol 3-phosphate -> Phosphate + 1,2-Diacyl-sn-glycerol (ditetradecanoyl, n-C14:0)  (cytosol)
   Note: MetaNetX (MNX) Equation: MNXR83551

27. Diacylglycerol kinase (n-C14:0)
   ATP + 1,2-Diacyl-sn-glycerol (ditetradecanoyl, n-C14:0) -> ADP + H+ + 1,2-ditetradecanoyl-sn-glycerol 3-phosphate  (cytosol)
   Genes: PP_1636 or PP_2125
   Note: MetaNetX (MNX) Equation: MNXR82116

28. Acyl-(acyl carrier protein):phosphate acyltransferase (C14:1)
   Phosphate + H+ + Cis-tetradec-7-enoyl-[acyl-carrier protein] (n-C14:1) -> Acyl carrier protein + Tetradecanoyl-phosphate (n-C14:1)  (cytosol)
   Genes: PP_1912 or (PP_1912 and PP_1915)
   Note: MetaNetX (MNX) Equation: MNXR81537

29. Acyl-phosphate:glycerol-3-phosphate acyltransferase (C14:1)
   Tetradecanoyl-phosphate (n-C14:1) + Glycerol 3-phosphate -> Phosphate + H+ + 1-tetradec-7-enoyl-sn-glycerol 3-phosphate  (cytosol)
   Genes: PP_0391
   Note: MetaNetX (MNX) Equation: MNXR81693

30. 1-tetradec-7-enoyl-sn-glycerol 3-phosphate O-acyltransferase (n-C14:1), EC 2.3.1.51
   Cis-tetradec-7-enoyl-[acyl-carrier protein] (n-C14:1) + 1-tetradec-7-enoyl-sn-glycerol 3-phosphate -> Acyl carrier protein + 1,2-ditetradec-7-enoyl-sn-glycerol 3-phosphate  (cytosol)
   Note: MetaNetX (MNX) Equation: MNXR68313

31. CDP-diacylglycerol synthetase (n-C14:1), EC 2.7.7.41
   H+ + CTP + 1,2-ditetradec-7-enoyl-sn-glycerol 3-phosphate -> Diphosphate + CDP-1,2-ditetradec-7-enoylglycerol  (cytosol)
   Note: MetaNetX (MNX) Equation: MNXR68649

32. Phosphatidylglycerol synthase (n-C14:1)
   Glycerol 3-phosphate + CDP-1,2-ditetradec-7-enoylglycerol -> H+ + CMP + Phosphatidylglycerophosphate (ditetradec-7-enoyl, n-C14:1)  (cytosol)
   Note: MetaNetX (MNX) Equation: MNXR4223

33. Phosphatidate phosphatase (n-C14:1)
   H2O + 1,2-ditetradec-7-enoyl-sn-glycerol 3-phosphate -> Phosphate + 1,2-Diacyl-sn-glycerol (ditetradec-7-enoyl, n-C14:1)  (cytosol)
   Note: MetaNetX (MNX) Equation: MNXR69630

34. Diacylglycerol kinase (n-C14:1)
   ATP + 1,2-Diacyl-sn-glycerol (ditetradec-7-enoyl, n-C14:1) -> ADP + H+ + 1,2-ditetradec-7-enoyl-sn-glycerol 3-phosphate  (cytosol)
   Genes: PP_1636 or PP_2125
   Note: MetaNetX (MNX) Equation: MNXR68638

35. Acyl-(acyl carrier protein):phosphate acyltransferase (C16:0)
   Phosphate + H+ + Palmitoyl-ACP (n-C16:0ACP) -> Acyl carrier protein + Hexadecanoyl-phosphate (n-C16:0)  (cytosol)
   Genes: PP_1912 or (PP_1912 and PP_1915)
   Note: MetaNetX (MNX) Equation: MNXR81538

36. Acyl-phosphate:glycerol-3-phosphate acyltransferase (C16:0)
   Hexadecanoyl-phosphate (n-C16:0) + Glycerol 3-phosphate -> Phosphate + H+ + 1-hexadecanoyl-sn-glycerol 3-phosphate  (cytosol)
   Genes: PP_0391
   Note: MetaNetX (MNX) Equation: MNXR81694

37. 1-hexadecanoyl-sn-glycerol 3-phosphate O-acyltransferase (n-C16:0), EC 2.3.1.51
   Palmitoyl-ACP (n-C16:0ACP) + 1-hexadecanoyl-sn-glycerol 3-phosphate -> Acyl carrier protein + 1,2-dihexadecanoyl-sn-glycerol 3-phosphate  (cytosol)
   Genes: PP_0058 or PP_1721 or PP_1844
   Note: MetaNetX (MNX) Equation: MNXR81583

38. CDP-diacylglycerol synthetase (n-C16:0), EC 2.7.7.41
   H+ + CTP + 1,2-dihexadecanoyl-sn-glycerol 3-phosphate -> Diphosphate + CDP-1,2-dihexadecanoylglycerol  (cytosol)
   Genes: PP_1596
   Note: MetaNetX (MNX) Equation: MNXR82153

39. Phosphatidylglycerol synthase (n-C16:0), EC 2.7.8.5
   Glycerol 3-phosphate + CDP-1,2-dihexadecanoylglycerol -> H+ + CMP + Phosphatidylglycerophosphate (dihexadecanoyl, n-C16:0)  (cytosol)
   Genes: PP_4097
   Note: MetaNetX (MNX) Equation: MNXR69695

40. Phosphatidylglycerol phosphate phosphatase (n-C16:0), EC 3.1.3.27
   H2O + Phosphatidylglycerophosphate (dihexadecanoyl, n-C16:0) -> Phosphate + Phosphatidylglycerol (dihexadecanoyl, n-C16:0)  (cytosol)
   Genes: PP_0520
   Note: MetaNetX (MNX) Equation: MNXR69683

41. Phosphatidylserine syntase (n-C16:0), EC 2.7.8.8
   L-Serine + CDP-1,2-dihexadecanoylglycerol -> H+ + CMP + Phosphatidylserine (dihexadecanoyl, n-C16:0)  (cytosol)
   Genes: PP_3664 or PP_4677
   Note: MetaNetX (MNX) Equation: MNXR69815

42. Phosphatidylserine decarboxylase (n-C16:0), EC 4.1.1.65
   H+ + Phosphatidylserine (dihexadecanoyl, n-C16:0) -> Phosphatidylethanolamine (dihexadecanoyl, n-C16:0) + CO2  (cytosol)
   Genes: PP_4908
   Note: MetaNetX (MNX) Equation: MNXR69804

43. Phosphatidate phosphatase (n-C16:0), EC 3.1.3.4
   H2O + 1,2-dihexadecanoyl-sn-glycerol 3-phosphate -> Phosphate + 1,2-Diacyl-sn-glycerol (dihexadecanoyl, n-C16:0)  (cytosol)
   Note: MetaNetX (MNX) Equation: MNXR83552

44. Diacylglycerol kinase (n-C16:0), EC 2.7.1.107
   ATP + 1,2-Diacyl-sn-glycerol (dihexadecanoyl, n-C16:0) -> ADP + H+ + 1,2-dihexadecanoyl-sn-glycerol 3-phosphate  (cytosol)
   Genes: PP_1636 or PP_2125
   Note: MetaNetX (MNX) Equation: MNXR82117

45. Acyl-(acyl carrier protein):phosphate acyltransferase (C16:1)
   Phosphate + H+ + Cis-hexadec-9-enoyl-[acyl-carrier protein] (n-C16:1) -> Acyl carrier protein + Hexadecanoyl-phosphate (n-C16:1)  (cytosol)
   Genes: PP_1912 or (PP_1912 and PP_1915)
   Note: MetaNetX (MNX) Equation: MNXR81539

46. Acyl-phosphate:glycerol-3-phosphate acyltransferase (C16:1)
   Hexadecanoyl-phosphate (n-C16:1) + Glycerol 3-phosphate -> Phosphate + H+ + 1-hexadec-9-enoyl-sn-glycerol 3-phosphate  (cytosol)
   Genes: PP_0391
   Note: MetaNetX (MNX) Equation: MNXR81695

47. 1-hexadec-7-enoyl-sn-glycerol 3-phosphate O-acyltransferase (n-C16:1), EC 2.3.1.51
   Cis-hexadec-9-enoyl-[acyl-carrier protein] (n-C16:1) + 1-hexadec-9-enoyl-sn-glycerol 3-phosphate -> Acyl carrier protein + 1,2-dihexadec-9-enoyl-sn-glycerol 3-phosphate  (cytosol)
   Genes: PP_0058 or PP_1844
   Note: MetaNetX (MNX) Equation: MNXR81585

48. CDP-diacylglycerol synthetase (n-C16:1), EC 2.7.7.41
   H+ + CTP + 1,2-dihexadec-9-enoyl-sn-glycerol 3-phosphate -> Diphosphate + CDP-1,2-dihexadec-9-enoylglycerol  (cytosol)
   Genes: PP_1596
   Note: MetaNetX (MNX) Equation: MNXR68652

49. Phosphatidylglycerol synthase (n-C16:1), EC 2.7.8.5
   Glycerol 3-phosphate + CDP-1,2-dihexadec-9-enoylglycerol -> H+ + CMP + Phosphatidylglycerophosphate (dihexadec-9-enoyl, n-C16:1)  (cytosol)
   Genes: PP_4097
   Note: MetaNetX (MNX) Equation: MNXR69697

50. Phosphatidylglycerol phosphate phosphatase (n-C16:1), EC 3.1.3.27
   H2O + Phosphatidylglycerophosphate (dihexadec-9-enoyl, n-C16:1) -> Phosphate + Phosphatidylglycerol (dihexadec-9-enoyl, n-C16:1)  (cytosol)
   Genes: PP_0520
   Note: MetaNetX (MNX) Equation: MNXR69685

51. Phosphatidylserine syntase (n-C16:1), EC 2.7.8.8
   L-Serine + CDP-1,2-dihexadec-9-enoylglycerol -> H+ + CMP + Phosphatidylserine (dihexadec-9-enoyl, n-C16:1)  (cytosol)
   Genes: PP_3664 or PP_4677
   Note: MetaNetX (MNX) Equation: MNXR69816

52. Phosphatidylserine decarboxylase (n-C16:1), EC 4.1.1.65
   H+ + Phosphatidylserine (dihexadec-9-enoyl, n-C16:1) -> Phosphatidylethanolamine (dihexadec-9enoyl, n-C16:1) + CO2  (cytosol)
   Genes: PP_4908
   Note: MetaNetX (MNX) Equation: MNXR84036

53. Acyl-(acyl carrier protein):phosphate acyltransferase (C18:0)
   Phosphate + H+ + Octadecanoyl-ACP (n-C18:0ACP) -> Acyl carrier protein + Octadecanoyl-phosphate (n-C18:0)  (cytosol)
   Genes: PP_1912 or (PP_1912 and PP_1915)
   Note: MetaNetX (MNX) Equation: MNXR81540

54. Acyl-phosphate:glycerol-3-phosphate acyltransferase (C18:0)
   Octadecanoyl-phosphate (n-C18:0) + Glycerol 3-phosphate -> Phosphate + H+ + 1-octadecanoyl-sn-glycerol 3-phosphate  (cytosol)
   Genes: PP_0391
   Note: MetaNetX (MNX) Equation: MNXR81696

55. 1-octadecanoyl-sn-glycerol 3-phosphate O-acyltransferase (n-C18:0), EC 2.3.1.51
   Octadecanoyl-ACP (n-C18:0ACP) + 1-octadecanoyl-sn-glycerol 3-phosphate -> Acyl carrier protein + 1,2-dioctadecanoyl-sn-glycerol 3-phosphate  (cytosol)
   Genes: PP_0058 or PP_1844
   Note: MetaNetX (MNX) Equation: MNXR81586

56. CDP-diacylglycerol synthetase (n-C18:0), EC 2.7.7.41
   H+ + CTP + 1,2-dioctadecanoyl-sn-glycerol 3-phosphate -> Diphosphate + CDP-1,2-dioctadecanoylglycerol  (cytosol)
   Genes: PP_1596
   Note: MetaNetX (MNX) Equation: MNXR82154

57. Phosphatidylglycerol synthase (n-C18:0), EC 2.7.8.5
   Glycerol 3-phosphate + CDP-1,2-dioctadecanoylglycerol -> H+ + CMP + Phosphatidylglycerophosphate (dioctadecanoyl, n-C18:0)  (cytosol)
   Genes: PP_4097
   Note: MetaNetX (MNX) Equation: MNXR69698

58. Phosphatidylglycerol phosphate phosphatase (n-C18:0), EC 3.1.3.27
   H2O + Phosphatidylglycerophosphate (dioctadecanoyl, n-C18:0) -> Phosphate + Phosphatidylglycerol (dioctadecanoyl, n-C18:0)  (cytosol)
   Genes: PP_0520
   Note: MetaNetX (MNX) Equation: MNXR69686

59. Phosphatidylserine syntase (n-C18:0), EC 2.7.8.8
   L-Serine + CDP-1,2-dioctadecanoylglycerol -> H+ + CMP + Phosphatidylserine (dioctadecanoyl, n-C18:0)  (cytosol)
   Genes: PP_3664 or PP_4677
   Note: MetaNetX (MNX) Equation: MNXR69817

60. Phosphatidylserine decarboxylase (n-C18:0), EC 4.1.1.65
   H+ + Phosphatidylserine (dioctadecanoyl, n-C18:0) -> Phosphatidylethanolamine (dioctadecanoyl, n-C18:0) + CO2  (cytosol)
   Genes: PP_4908
   Note: MetaNetX (MNX) Equation: MNXR69806

61. Phosphatidate phosphatase (n-C18:0)
   H2O + 1,2-dioctadecanoyl-sn-glycerol 3-phosphate -> Phosphate + 1,2-Diacyl-sn-glycerol (dioctadecanoyl, n-C18:0)  (cytosol)
   Note: MetaNetX (MNX) Equation: MNXR83555

62. Diacylglycerol kinase (n-C18:0)
   ATP + 1,2-Diacyl-sn-glycerol (dioctadecanoyl, n-C18:0) -> ADP + H+ + 1,2-dioctadecanoyl-sn-glycerol 3-phosphate  (cytosol)
   Genes: PP_1636 or PP_2125
   Note: MetaNetX (MNX) Equation: MNXR82120

63. Acyl-(acyl carrier protein):phosphate acyltransferase (C18:1)
   Phosphate + H+ + Cis-octadec-11-enoyl-[acyl-carrier protein] (n-C18:1) -> Acyl carrier protein + Octadecanoyl-phosphate (n-C18:1)  (cytosol)
   Genes: PP_1912 or (PP_1912 and PP_1915)
   Note: MetaNetX (MNX) Equation: MNXR81541

64. Acyl-phosphate:glycerol-3-phosphate acyltransferase (C18:1)
   Octadecanoyl-phosphate (n-C18:1) + Glycerol 3-phosphate -> Phosphate + H+ + 1-octadec-11-enoyl-sn-glycerol 3-phosphate  (cytosol)
   Genes: PP_0391
   Note: MetaNetX (MNX) Equation: MNXR81697

65. 1-octadec-7-enoyl-sn-glycerol 3-phosphate O-acyltransferase (n-C18:1), EC 2.3.1.51
   Cis-octadec-11-enoyl-[acyl-carrier protein] (n-C18:1) + 1-octadec-11-enoyl-sn-glycerol 3-phosphate -> Acyl carrier protein + 1,2-dioctadec-11-enoyl-sn-glycerol 3-phosphate  (cytosol)
   Genes: PP_0058 or PP_1844
   Note: MetaNetX (MNX) Equation: MNXR81588

66. CDP-diacylglycerol synthetase (n-C18:1), EC 2.7.7.41
   H+ + CTP + 1,2-dioctadec-11-enoyl-sn-glycerol 3-phosphate -> Diphosphate + CDP-1,2-dioctadec-11-enoylglycerol  (cytosol)
   Genes: PP_1596
   Note: MetaNetX (MNX) Equation: MNXR68654

67. Phosphatidylglycerol synthase (n-C18:1), EC 2.7.8.5
   Glycerol 3-phosphate + CDP-1,2-dioctadec-11-enoylglycerol -> H+ + CMP + Phosphatidylglycerophosphate (dioctadec-11-enoyl, n-C18:1)  (cytosol)
   Genes: PP_4097
   Note: MetaNetX (MNX) Equation: MNXR69699

68. Phosphatidylglycerol phosphate phosphatase (n-C18:1), EC 3.1.3.27
   H2O + Phosphatidylglycerophosphate (dioctadec-11-enoyl, n-C18:1) -> Phosphate + Phosphatidylglycerol (dioctadec-11-enoyl, n-C18:1)  (cytosol)
   Genes: PP_0520
   Note: MetaNetX (MNX) Equation: MNXR69687

69. Phosphatidylserine syntase (n-C18:1), EC 2.7.8.8
   L-Serine + CDP-1,2-dioctadec-11-enoylglycerol -> H+ + CMP + Phosphatidylserine (dioctadec-11-enoyl, n-C18:1)  (cytosol)
   Genes: PP_3664 or PP_4677
   Note: MetaNetX (MNX) Equation: MNXR69818

70. Phosphatidylserine decarboxylase (n-C18:1), EC 4.1.1.65
   H+ + Phosphatidylserine (dioctadec-11-enoyl, n-C18:1) -> Phosphatidylethanolamine (dioctadec-11-enoyl, n-C18:1) + CO2  (cytosol)
   Genes: PP_4908
   Note: MetaNetX (MNX) Equation: MNXR69807

71. Diacylglycerol kinase (n-C16:1)
   ATP + 1,2-Diacyl-sn-glycerol (dihexadec-9-enoyl, n-C16:1) -> ADP + H+ + 1,2-dihexadec-9-enoyl-sn-glycerol 3-phosphate  (cytosol)
   Genes: PP_1636 or PP_2125
   Note: MetaNetX (MNX) Equation: MNXR68640

72. Diacylglycerol kinase (n-C18:1)
   ATP + 1,2-Diacyl-sn-glycerol (dioctadec-11-enoyl, n-C18:1) -> ADP + H+ + 1,2-dioctadec-11-enoyl-sn-glycerol 3-phosphate  (cytosol)
   Genes: PP_1636 or PP_2125
   Note: MetaNetX (MNX) Equation: MNXR68642

73. Glycerophosphodiester phosphodiesterase (Glycerophosphocholine), EC 3.1.4.46
   H2O + Sn-Glycero-3-phosphocholine -> H+ + Glycerol 3-phosphate + Choline  (cytosol)
   Genes: PP_2152
   Note: BioCyc: META:3.1.4.2-RXN
BioPath Reaction: RXN00606
MetaNetX (MNX) Equation: MNXR2802
RHEA: 16061;16062;16063;16064
KEGG Reaction: R01030

74. Glycerol-3-phosphate acyltransferase (C12:0), EC 2.3.1.15
   Dodecanoyl-ACP (n-C12:0ACP) + Glycerol 3-phosphate -> Acyl carrier protein + 1-dodecanoyl-sn-glycerol 3-phosphate  (cytosol)
   Genes: PP_1520 or PP_1915
   Note: MetaNetX (MNX) Equation: MNXR55513

75. Glycerol-3-phosphate acyltransferase (C14:0), EC 2.3.1.15
   Myristoyl-ACP (n-C14:0ACP) + Glycerol 3-phosphate -> Acyl carrier protein + 1-tetradecanoyl-sn-glycerol 3-phosphate  (cytosol)
   Genes: PP_1915
   Note: MetaNetX (MNX) Equation: MNXR69065

Subsystem: Glycerophospholipid metabolism